A KEGG organism pathway
Organism: Helicobacter apodemus (Prokaryotes > Bacteria > Campylobacterota > Helicobacter)
The steps and any description are KEGG's general ones. This genome's genes are matched to them by orthology.
Only part of this genome's gene assignments is listed here.

Reactions:
(3R)-3-Hydroxybutanoyl-[acyl-carrier protein] => But-2-enoyl-[acyl-carrier protein]. (3R)-3-Hydroxybutanoyl-[acyl-carrier protein] <=> But-2-enoyl-[acyl-carrier protein] + H2O (R04428, EC 4.2.1.59). Catalysed by 3-hydroxyacyl-[acyl-carrier-protein] dehydratase: fabZ (CDV25_05155).
(3R)-3-Hydroxyhexanoyl-[acyl-carrier protein] => trans-Hex-2-enoyl-[acp]. (3R)-3-Hydroxyhexanoyl-[acyl-carrier protein] <=> trans-Hex-2-enoyl-[acp] + H2O (R04954, EC 4.2.1.59). Catalysed by 3-hydroxyacyl-[acyl-carrier-protein] dehydratase: fabZ.
(3R)-3-Hydroxyoctanoyl-[acyl-carrier protein] => trans-Oct-2-enoyl-[acp]. (3R)-3-Hydroxyoctanoyl-[acyl-carrier protein] <=> trans-Oct-2-enoyl-[acp] + H2O (R04537, EC 4.2.1.59). Catalysed by 3-hydroxyacyl-[acyl-carrier-protein] dehydratase: fabZ.
(3R)-3-Hydroxydecanoyl-[acyl-carrier protein] => trans-Dec-2-enoyl-[acp]. (3R)-3-Hydroxydecanoyl-[acyl-carrier protein] <=> trans-Dec-2-enoyl-[acp] + H2O (R04535, EC 4.2.1.59). Catalysed by 3-hydroxyacyl-[acyl-carrier-protein] dehydratase: fabZ.
(3R)-3-Hydroxydodecanoyl-[acyl-carrier protein] => trans-Dodec-2-enoyl-[acp]. (3R)-3-Hydroxydodecanoyl-[acyl-carrier protein] <=> trans-Dodec-2-enoyl-[acp] + H2O (R04965, EC 4.2.1.59). Catalysed by 3-hydroxyacyl-[acyl-carrier-protein] dehydratase: fabZ.
(3R)-3-Hydroxytetradecanoyl-[acyl-carrier protein] => trans-Tetradec-2-enoyl-[acp]. (3R)-3-Hydroxytetradecanoyl-[acyl-carrier protein] <=> trans-Tetradec-2-enoyl-[acp] + H2O (R04568, EC 4.2.1.59). Catalysed by 3-hydroxyacyl-[acyl-carrier-protein] dehydratase: fabZ.
(3R)-3-Hydroxypalmitoyl-[acyl-carrier protein] => trans-Hexadec-2-enoyl-[acp]. (3R)-3-Hydroxypalmitoyl-[acyl-carrier protein] <=> trans-Hexadec-2-enoyl-[acp] + H2O (R04544, EC 4.2.1.59). Catalysed by 3-hydroxyacyl-[acyl-carrier-protein] dehydratase: fabZ.
3-Oxohexanoyl-CoA <=> Butanoyl-CoA + Acetyl-CoA. Acetyl-CoA + Butanoyl-CoA <=> CoA + 3-Oxohexanoyl-CoA (R01177, EC 2.3.1.9). Catalysed by acetyl-CoA C-acetyltransferase: CDV25_09475.
Acetoacetyl-CoA <=> Acetyl-CoA. 2 Acetyl-CoA <=> CoA + Acetoacetyl-CoA (R00238, EC 2.3.1.9). Catalysed by acetyl-CoA C-acetyltransferase: CDV25_09475.
Acetyl-CoA => Malonyl-CoA. ATP + Acetyl-CoA + HCO3- <=> ADP + Orthophosphate + Malonyl-CoA (R00742, EC 6.4.1.2). Catalysed by acetyl-CoA carboxylase, biotin carboxylase subunit: accC (CDV25_07640); acetyl-CoA carboxylase carboxyl transferase subunit alpha: accA (CDV25_03375); acetyl-CoA carboxylase carboxyl transferase subunit beta: accD (CDV25_08775); acetyl-CoA carboxylase biotin carboxyl carrier protein: accB (CDV25_07645).
(3R)-3-Hydroxyoctadecanoyl-[acyl-carrier protein] => (2E)-Octadecenoyl-[acp]. (3R)-3-Hydroxyoctadecanoyl-[acyl-carrier protein] <=> (2E)-Octadecenoyl-[acp] + H2O (R07764, EC 2.3.1.-, 4.2.1.-). Catalysed by 3-hydroxyacyl-[acyl-carrier-protein] dehydratase: fabZ.

Name of this pathway: Fatty acid metabolism - Helicobacter apodemus
KEGG pathway had01212
Class: Pathway map
